m9-EX_glc_e:3.72-EX_fru_e:0.66Context_Model (extrevaro/e-merlin), a genome-scale metabolic model of Pseudomonas putida KT2440: subsystems with one or two reactions
The model file names no subsystems; reactions are grouped by the subsystem or pathway that their identifiers have in BiGG, VMH, KEGG or MetaCyc, so a group may be only a fragment of its pathway.

Tyrosine metabolism
- 3-(4-Hydroxyphenyl)pyruvate + O2 → CO2 + Homogentisate C8H7O4 in the cytosol. 4 Hydroxyphenylpyruvateoxygen oxidoreductase (EC 1.13.11.27), encoded by PP_3433.
- 3,4-Dihydroxy-L-phenylalanine + H+ → CO2 + Dopamine in the cytosol. 3-Hydroxy-L-tyrosine carboxy-lyase (EC 4.1.1.28), encoded by PP_2552.

beta-Alanine metabolism
- L-Carnosine + H2O → Beta-Alanine + L-Histidine in the cytosol. Nalpha-(beta-alanyl)-L-histidine hydrolase IR, encoded by PP_0203 or PP_3844.
- Beta-Alanine + Pyruvate ⇌ L-Alanine + Malonate semialdehyde in the cytosol. B alanine pyruvate aminotransferase (EC 2.6.1.18), encoded by PP_0596.

ROS Detoxification
- 2 Hydrogen peroxide → 2 H2O + O2 in the cytosol. Catalase (EC 1.11.1.21, 1.11.1.6), encoded by PP_0115 or PP_3668.
- 2 H+ + 2 Superoxide anion → Hydrogen peroxide + O2 in the cytosol. Superoxide dismutase (EC 1.15.1.1), encoded by PP_0915 or PP_0946.

Other Amino Acid Metabolism
- Choline C5H14NO + Nicotinamide adenine dinucleotide → Betaine aldehyde + H+ + Nicotinamide adenine dinucleotide - reduced in the cytosol. Choline dehydrogenase (EC 1.1.1, 1.1.1.1), encoded by PP_5064.

Sulfite metabolism
- Hydrogen cyanide + Thiosulfate → H+ + Sulfite + Thiocyanate in the cytosol. Cyanide sulfurtransferase (EC 2.8.1.1), encoded by PP_0398 or PP_4907 or PP_5118.

Vitamins and Cofactor Biosynthesis
- 2 Cob(II)yrinate a,c diamide + Nicotinamide adenine dinucleotide - reduced → 2 Cob(I)yrinate a,c diamide + H+ + Nicotinamide adenine dinucleotide in the cytosol. Cob(II)yrinic acid a,c-diamide reductase, encoded by PP_1674.

Folate biosynthesis
- Dihydroneopterin → 2 Amino 4 hydroxy 6 hydroxymethyl 7 8 dihydropteridine C7H9N5O2 + Glycolaldehyde in the cytosol. Dihydroneopterin aldolase, encoded by PP_0392.
- 4-Aminobenzoate + 2 Amino 4 hydroxy 6 hydroxymethyl 7 8 dihydropteridine C7H9N5O2 → Dihydropteroate + H2O in the cytosol. Dihydropteroate synthase, encoded by PP_4717.

Formaldehyde Metabolism
- 2 Formaldehyde + H2O ⇌ Formate + H+ + Methanol in the cytosol. Formaldehyde dismutase, encoded by PP_0328.

Methane metabolism
- Formate + Nicotinamide adenine dinucleotide → CO2 + Nicotinamide adenine dinucleotide - reduced in the cytosol. Formate dehydrogenase (EC 1.2.1.2), encoded by (PP_0489 and PP_0490 and PP_0491 and PP_0492) or (PP_2183 and PP_2184 and PP_2185 and PP_2186).

Glycerolipid metabolism
- D-Glyceraldehyde + H2O + Nicotinamide adenine dinucleotide ⇌ 2 H+ + (R)-Glycerate + Nicotinamide adenine dinucleotide - reduced in the cytosol. D-Glyceraldehyde dehydrogenase (EC 1.2.1.3), encoded by PP_0545 or PP_2694.

Glyoxylate and dicarboxylate metabolism
- Glycolate C2H3O3 + O2 → Glyoxylate + Hydrogen peroxide in the cytosol. Glycolate oxidase (EC 1.1.3.15), encoded by PP_3745 and PP_3746 and PP_3747.

Methylglyoxal Metabolism
- (R)-S-Lactoylglutathione + H2O → H+ + D-Lactate + Reduced glutathione in the cytosol. Hydroxyacylglutathione hydrolase (EC 3.1.2.6), encoded by PP_4144.
- Reduced glutathione + Methylglyoxal → (R)-S-Lactoylglutathione in the cytosol. Lactoylglutathione lyase (EC 4.4.1.5), encoded by PP_3766.

Purine metabolism
- Guanosine + H2O → Guanine + D-Ribose in the cytosol. Ribosylpyrimidine nucleosidase (EC 3.2.2.1, 3.2.2.8), encoded by PP_2460.
- DGDP C10H12N5O10P2 + H+ + Phosphoenolpyruvate → DGTP C10H12N5O13P3 + Pyruvate in the cytosol. DGTP:pyruvate 2-O-phosphotransferase, cytosol (EC 2.7.1.40), encoded by PP_1362 or PP_4301.

Glutathione metabolism
- 2 Reduced glutathione + Hydrogen peroxide → Oxidized glutathione + 2 H2O in the cytosol. Glutathione peridoxase (EC 1.11.1.9), encoded by PP_0777 or PP_1686 or PP_1874.

Terpenoid backbone biosynthesis
- Hydroxymethylglutaryl CoA C27H39N7O20P3S → Acetoacetate + Acetyl-CoA in the cytosol. Hydroxymethylglutaryl-CoA lyase (EC 4.1.3.4), encoded by PP_3540.

Heme Degradation
- 5 H+ + 3 O2 + 3 Nicotinamide adenine dinucleotide phosphate - reduced + Protoheme C34H30FeN4O4 → Biliverdin cytosol + Carbon monoxide + Fe2+ + 3 H2O + 3 Nicotinamide adenine dinucleotide phosphate in the cytosol. Heme oxygenase 1 (EC 1.14.99.3), encoded by PP_1005 or PP_2582.

Valine, leucine and isoleucine degradation
- 3-Methylbut-2-enoyl-CoA + ATP C10H12N5O13P3 + Bicarbonate → 3-Methylglutaconyl-CoA + ADP C10H12N5O10P2 + H+ + Phosphate in the cytosol. Methylcrotonoyl-CoA carboxylase (EC 6.4.1.4), encoded by PP_4065 and PP_4067.
- 3-Methylglutaconyl-CoA + H2O → Hydroxymethylglutaryl CoA C27H39N7O20P3S in the cytosol. Methylglutaconyl-CoA hydratase (EC 4.2.1.18), encoded by PP_4066.

Nucleotide Metabolism
- 5-Methylcytosine + H+ + H2O → Ammonium + Thymine C5H6N2O2 in the cytosol. 5-Methylcytosine aminohydrolase (EC 3.5.4.1), encoded by PP_3189.
- ATP C10H12N5O13P3 + Ammonium + UTP C9H11N2O15P3 → ADP C10H12N5O10P2 + CTP C9H12N3O14P3 + 2 H+ + Phosphate in the cytosol. CTP synthase  NH3 (EC 6.3.4.2), encoded by PP_1610.

Inositol Metabolism
- Coenzyme A + Malonate semialdehyde + Nicotinamide adenine dinucleotide → Acetyl-CoA + CO2 + Nicotinamide adenine dinucleotide - reduced in the cytosol. Methylmalonate-semialdehyde dehydrogenase (malonic semialdehyde) (EC 1.2.1, 1.2.1.18, 1.2.1.27), encoded by PP_0597.

Aromatic Compounds Degradation, Gallic acid Metabolism
- 4-oxalcitromalate → Oxaloacetate + Pyruvate in the cytosol. 4 oxalcitromalate aldolase (EC 4.1.3.17), encoded by PP_2514.

Aromatic Acid Breakdown
- Phenylacetic acid [extracellular space] ⇌ Phenylacetic acid [periplasm]. Phenylacetic acid transport via outer membrane porin, encoded by PP_3271.

Cofactor biosynthesis: Vitamin B12
- H+ + Precorrin 8 → Hydrogenobyrinate in the cytosol. Precorrin-8X methylmutase (EC 5.4.99.61), encoded by PP_4828.
- S-Adenosyl-L-methionine + H2O + Precorrin 5 → Acetate + S-Adenosyl-L-homocysteine + H+ + Precorrin 6A in the cytosol. Precorrin 5 <=> Precorrin 6X (EC 2.1.1.152), encoded by PP_3763.

Aromatic Compounds Degradation, Homogentisate pathway
- O2 + L-Phenylalanine + Tetrahydromonapterin → Dihydromonapterin + H2O + L-Tyrosine in the cytosol. L Phenylalanine tetrahydrobiopterinoxygen oxidoreductase  Tetrahydromonapterin, encoded by PP_4490 and PP_4491.

Energy Metabolism
- Nicotinamide adenine dinucleotide - reduced + 2 Rubredoxin oxidized ⇌ H+ + Nicotinamide adenine dinucleotide + 2 Rubredoxin reduced in the cytosol. Rubredoxin oxidoreductase, encoded by PP_5371 or (PP_5314 and PP_5315).

Nucleotides
- ATP C10H12N5O13P3 + H+ + Sulfate → Adenosine 5'-phosphosulfate + Diphosphate in the cytosol. Sulfate adenylyltransferase (EC 2.7.7.4), encoded by PP_1303 and PP_1304.
- DUDP C9H11N2O11P2 + H2O → DUMP C9H11N2O8P + H+ + Phosphate in the cytosol. Nucleoside-diphosphatase (dUDP) (EC 3.6.1.23), encoded by PP_5286.

Selenoamino acid metabolism
- ATP C10H12N5O13P3 + H2O + Selenomethionine → Phosphate + Diphosphate + Se-Adenosylselenomethionine in the cytosol. Selenomethionine adenosyltransferase (EC 2.5.1.6), encoded by PP_4967.
- ATP C10H12N5O13P3 + H2O + Selenide → AMP C10H12N5O7P + Phosphate + Selenophosphate in the cytosol. Selenophosphate synthase (EC 2.7.9.3), encoded by PP_0823.

Cofactor and Prosthetic Group Metabolism
- Hydrogen peroxide + Reduced thioredoxin → 2 H2O + Oxidized thioredoxin in the cytosol. Hydrogen peroxide reductase (thioredoxin) (EC 1.11.1.15, 1.11.1.16), encoded by (PP_0510 and PP_1235) or (PP_1235 and PP_5069) or (PP_1235 and PP_5215).

Transport, solvent extrusion
- H+ [periplasm] + Toluene [cytosol] → H+ [cytosol] + Toluene [periplasm]. Toluene  transport out via proton antiport  cytosolperiplasm, encoded by PP_3588.
- H+ [periplasm] + Tetracycline [cytosol] → H+ [cytosol] + Tetracycline [periplasm]. Tetracycline Efflux  MSF, encoded by PP_3588.

Aromatic Compound degradation
- 4-Hydroxybenzaldehyde + H2O + Nicotinamide adenine dinucleotide → 4-Hydroxybenzoate + 2 H+ + Nicotinamide adenine dinucleotide - reduced in the cytosol. 4-hydroxybenzaldehyde dehydrogenase (EC 1.2.1.28, 1.2.1.64), encoded by PP_3357.

Cofactor and Prosthetic Group Biosynthesis, Pantothenate and CoA Biosynthesis
- ATP C10H12N5O13P3 + 2 H+ + Pantetheine 4'-phosphate → Dephospho-CoA + Diphosphate in the cytosol. ATP:pantetheine-4'-phosphate adenylyltransferase (EC 2.7.7.3), encoded by PP_5123.

Fructose and mannose metabolism
- H+ + GTP C10H12N5O14P3 + D-Mannose 1-phosphate → GDP-D-mannose + Diphosphate in the cytosol. Mannose 1 phosphate guanylyltransferase (EC 2.7.7.13), encoded by PP_1277 or PP_1776.

Purine metabolism (De novo)
- ATP C10H12N5O13P3 + Glycine + 5-Phospho-beta-D-ribosylamine → ADP C10H12N5O10P2 + N1-(5-Phospho-D-ribosyl)glycinamide + 2 H+ + Phosphate in the cytosol. Phosphoribosylamine---glycine ligase (EC 6.3.4.13), encoded by PP_4823.

Aromatic Compounds Degradation, Toluene Pathway
- 2-Hydroxymuconate ⇌ 4-oxalocrotonate in the cytosol. 4 oxalocrotonate tautomerase (EC 5.3.2.6), encoded by PP_2504 or pWW0_090.
- 2-Hydroxy-5-methyl-cis,cis-muconate ⇌ 2-oxo-5-methyl-cis-muconate in the cytosol. 4 oxalocrotonate tautomerase  pXylene (EC 5.3.2.6), encoded by PP_2504 or pWW0_090.

Glycine, serine and threonine metabolism
- 2-Aminomalonate semialdehyde + H+ → Aminoacetaldehyde + CO2 in the cytosol. Aminoacetaldehyde CO2 ligase  spontaneous reaction, encoded by PP_s0001.
- Betaine aldehyde + H2O + Nicotinamide adenine dinucleotide → Glycine betaine + 2 H+ + Nicotinamide adenine dinucleotide - reduced in the cytosol. Betaine-aldehyde dehydrogenase (EC 1.2.1.8), encoded by PP_5063.

Redox Metabolism
- Formaldehyde + H2O + Nicotinamide adenine dinucleotide → Formate + 2 H+ + Nicotinamide adenine dinucleotide - reduced in the cytosol. Aldehyde dehydrogenase  formaldehyde  NAD (EC 1.2.1.46), encoded by PP_0328 or PP_3970.

Biotin metabolism
- ATP C10H12N5O13P3 + Biotin + H+ → Biotinyl 5 AMP C20H27N7O9PS + Diphosphate in the cytosol. Biotin acetyl CoA carboxylase ligase (EC 6.2.1.11, 6.3.4.10, 6.3.4.11), encoded by PP_0437.

Cell Envelope Biosynthesis, Cellulose Metabolism
- Cellobiose + H2O → 2 D-Glucose in the periplasm. Beta glucosidase  periplasmic, encoded by PP_1403.

Phenylalanine metabolism
- Flavin adenine dinucleotide oxidized + H2O + D-phenylalanine → Flavin adenine dinucleotide reduced + Ammonium + Phenylpyruvate in the cytosol. D Amino acid dehydrogenase  phe D, encoded by PP_2246 or PP_4434 or PP_5270.

Pyrimidine metabolism
- CTP C9H12N3O14P3 + H+ + H2O → Ammonium + UTP C9H11N2O15P3 in the cytosol. DCTP deaminase (EC 3.5.4.13), encoded by PP_1100.

Benzoate degradation
- Coenzyme A + 3-Oxoadipyl-CoA → Acetyl-CoA + Succinyl-CoA in the cytosol. 3-oxoadipyl-CoA thiolase (EC 2.3.1.16, 2.3.1.174), encoded by PP_1377 or PP_3280.

Cofactor and Prosthetic Group Biosynthesis, Thiamine Metabolism
- 4-Hydroxy-benzyl alcohol + Nicotinamide adenine dinucleotide ⇌ 4-Hydroxybenzaldehyde + H+ + Nicotinamide adenine dinucleotide - reduced in the cytosol. 4 hydroxy benzyl alcohol dehydrogenase, no gene assigned.